ethanol degradation II in an organism or community that the file does not name
Subsystem of Rectum.out.p_ctg.gfa.seq.fa.len.linear.fa.bin.721 (ParkinsonLab/ChickenGIT_modeling), a genome-scale metabolic model of an organism or community that the file does not name. It holds 25 reactions and 1 gene.

1. 2,5-dioxopentanoate:NADP+ 5-oxidoreductase, EC 1.2.1.3, 1.1.1.70
   H2O + NADP + 2,5-Dioxopentanoate <-> 2 H+ + 2-Oxoglutarate + NADPH  (cytosol)
   Genes: sequence_2_1230159_1231436

2. Acetaldehyde:NAD+ oxidoreductase, EC 1.2.1.3, 1.1.1.70
   H2O + NAD + Acetaldehyde -> 2 H+ + NADH + Acetate  (cytosol)
   Genes: sequence_2_1230159_1231436

3. 3-aminopropanal:NAD+ oxidoreductase, EC 1.2.1.3, 1.1.1.70
   2 H+ + NADH + beta-Alanine <-> H2O + NAD + 3-Aminopropanal  (cytosol)
   Genes: sequence_2_1230159_1231436

4. D-Glyceraldehyde:NAD+ oxidoreductase, EC 1.2.1.3, 1.1.1.70
   H2O + NAD + D-Glyceraldehyde -> 2 H+ + NADH + Glycerate  (cytosol)
   Genes: sequence_2_1230159_1231436

5. 4-Aminobutyraldehyde:NAD+ oxidoreductase, EC 1.2.1.3, 1.1.1.70
   H2O + NADP + 4-Aminobutanal -> 2 H+ + NADPH + GABA  (cytosol)
   Genes: sequence_2_1230159_1231436

6. 4-aminobutanal:NAD+ 1-oxidoreductase, EC 1.2.1.3, 1.1.1.70
   H2O + NAD + 4-Aminobutanal -> 2 H+ + NADH + GABA  (cytosol)
   Genes: sequence_2_1230159_1231436

7. Indole-3-acetaldehyde:NAD+ oxidoreductase, EC 1.2.1.3, 1.1.1.70
   H2O + NAD + Indoleacetaldehyde <-> 2 H+ + NADH + Indoleacetate  (cytosol)
   Genes: sequence_2_1230159_1231436

8. 2-Propyn-1-al:NAD+ oxidoreductase, EC 1.2.1.3, 1.1.1.70
   H2O + NAD + 2-Propyn-1-al <-> 2 H+ + NADH + Propynoate  (cytosol)
   Genes: sequence_2_1230159_1231436

9. D-Glucuronolactone:NAD+ oxidoreductase, EC 1.2.1.3, 1.1.1.70
   2 H2O + NAD + Glucurone -> 3 H+ + NADH + D-Glucarate  (cytosol)
   Genes: sequence_2_1230159_1231436

10. 4-Trimethylammoniobutanal:NAD+ 1-oxidoreductase, EC 1.2.1.3, 1.1.1.70
   H2O + NAD + 4-Trimethylammoniobutanal <-> 2 H+ + NADH + gamma-butyrobetaine  (cytosol)
   Genes: sequence_2_1230159_1231436

11. 3,4-Dihydroxyphenylacetaldehyde:NAD+ oxidoreductase, EC 1.2.1.3, 1.1.1.70
   H2O + NAD + Protocatechuatealdehyde <-> 2 H+ + NADH + Homoprotocatechuate  (cytosol)
   Genes: sequence_2_1230159_1231436

12. (S)-Methylmalonate semialdehyde:NAD+ oxidoreductase, EC 1.2.1.3, 1.1.1.70
   H2O + NAD + 3-Oxo-2-methylpropanoate <-> 2 H+ + NADH + Methylmalonate  (cytosol)
   Genes: sequence_2_1230159_1231436

13. Imidazole acetaldehyde:NAD+ oxidoreductase, EC 1.2.1.3, 1.1.1.70
   H2O + NAD + Imidazole acetaldehyde <-> 2 H+ + NADH + 4-Imidazoleacetate  (cytosol)
   Genes: sequence_2_1230159_1231436

14. 3alpha,7alpha-Dihydroxy-5beta-cholestan-26-al:NAD+ oxidoreductase, EC 1.2.1.3, 1.1.1.70
   H2O + NAD + 3alpha,7alpha-Dihydroxy-5beta-cholestan-26-al <-> 2 H+ + NADH + 3alpha,7alpha-Dihydroxy-5beta-cholestanate  (cytosol)
   Genes: sequence_2_1230159_1231436

15. 3,4-Dihydroxymandelaldehyde:NAD+ oxidoreductase, EC 1.2.1.3, 1.1.1.70
   H2O + NAD + 3,4-Dihydroxymandelaldehyde <-> 2 H+ + NADH + Dihydroxymandelic acid  (cytosol)
   Genes: sequence_2_1230159_1231436

16. 3-Methoxy-4-hydroxyphenylglycolaldehyde:NAD+ oxidoreductase, EC 1.2.1.3, 1.1.1.70
   H2O + NAD + 3-Methoxy-4-hydroxyphenylglycolaldehyde <-> 2 H+ + NADH + Vanillylmandelic acid  (cytosol)
   Genes: sequence_2_1230159_1231436

17. 5-Hydroxyindoleacetaldehyde:NAD+ oxidoreductase, EC 1.2.1.3, 1.1.1.70
   H2O + NAD + 5-Hydroxyindoleacetaldehyde <-> 2 H+ + NADH + 5-Hydroxyindoleacetate  (cytosol)
   Genes: sequence_2_1230159_1231436

18. N4-Acetylaminobutanal:NAD+ oxidoreductase, EC 1.2.1.3, 1.1.1.70
   H2O + NAD + N4-Acetylaminobutanal <-> 2 H+ + NADH + 4-Acetamidobutanoate  (cytosol)
   Genes: sequence_2_1230159_1231436

19. Chloroacetaldehyde:NAD+ oxidoreductase, EC 1.2.1.3, 1.1.1.70
   H2O + NAD + 2-Chloroethanal <-> 2 H+ + NADH + Chloroacetic acid  (cytosol)
   Genes: sequence_2_1230159_1231436

20. Aldehyde:NAD+ oxidoreductase, EC 1.2.1.3, 1.1.1.70
   H2O + NAD + Perillaldehyde <-> 2 H+ + NADH + Perillic acid  (cytosol)
   Genes: sequence_2_1230159_1231436

21. 1-octanal dehydrogenase (NAD+), EC 1.2.1.3, 1.1.1.70
   H2O + NAD + octanal <-> 2 H+ + NADH + octanoate  (cytosol)
   Genes: sequence_2_1230159_1231436

22. fatty aldehyde dehydrogenase, EC 1.2.1.3, 1.1.1.70
   H2O + NAD + 1-Octanal <-> 2 H+ + NADH + octanoate  (cytosol)
   Genes: sequence_2_1230159_1231436

23. aldehyde dehydrogenase, putative / antiquitin, putative, EC 1.2.1.3, 1.1.1.70
   H2O + NADP + Acetaldehyde -> 2 H+ + NADPH + Acetate  (cytosol)
   Genes: sequence_2_1230159_1231436

24. 3-Butyn-1-al:NAD+ oxidoreductase, EC 1.2.1.3, 1.1.1.70
   H2O + NAD + 3-Butyn-1-al <-> 2 H+ + NADH + 3-Butynoate  (cytosol)
   Genes: sequence_2_1230159_1231436

25. ALDEHYDE DEHYDROGENASE, EC 1.2.1.3, 1.1.1.70
   H2O + NAD + 2-Oxopropanal -> 2 H+ + Pyruvate + NADH  (cytosol)
   Genes: sequence_2_1230159_1231436